Xylene degradation - Xanthomonas hortorum
KEGG pathway xhr00622
Organism: Xanthomonas hortorum (Prokaryotes > Bacteria > other Gammaproteobacteria > Xanthomonas)
The steps and any description are KEGG's general ones. This genome's genes are matched to them by orthology.
Class: Metabolism > Xenobiotics biodegradation and metabolism

Reactions:
* p-Tolualdehyde => Toluate. p-Tolualdehyde + NADP+ + H2O <=> Toluate + NADPH + H+ (R05289, EC 1.2.1.28). Catalysed by benzaldehyde dehydrogenase (NAD): XJ27_17580.
* 2-Methylbenzaldehyde => o-Toluate. 2-Methylbenzaldehyde + NADP+ + H2O <=> o-Toluate + NADPH + H+ (R05663, EC 1.2.1.28). Catalysed by benzaldehyde dehydrogenase (NAD): XJ27_17580.
* 3-Methylbenzaldehyde => m-Methylbenzoate. 3-Methylbenzaldehyde + NADP+ + H2O <=> m-Methylbenzoate + NADPH + H+ (R05664, EC 1.2.1.28). Catalysed by benzaldehyde dehydrogenase (NAD): XJ27_17580.
* 2-Hydroxy-2,4-pentadienoate => 4-Hydroxy-2-oxopentanoate. 2-Hydroxy-2,4-pentadienoate + H2O <=> 4-Hydroxy-2-oxopentanoate (R02601, EC 4.2.1.80). Catalysed by 2-keto-4-pentenoate hydratase: XJ27_16490.
